output_orthofinder_from_HS (PaulineGHG/aucomana): anaerobic energy metabolism (invertebrates, cytosol)
Organism: an organism or community that the file does not name
4 reactions and 8 genes.

- L-alanine <-> D-alanine in the cytosol. alanine racemase, encoded by (EC042_1239) or (EC042_4421).
- L-aspartate + 2-oxoglutarate <-> oxaloacetate + L-glutamate in the cytosol. aspartate transaminase, encoded by EC042_1019.
- (S)-malate + NAD+ <-> oxaloacetate + NADH + H+ in the cytosol. malate dehydrogenase (oxaloacetate-decarboxylating), encoded by (EC042_3521) or (EC042_0891) or (EC042_1612).
- H+ + phosphoenolpyruvate + ADP -> pyruvate + ATP in the cytosol. pyruvate kinase I, encoded by (EC042_2021) or (EC042_1843).